Pyruvate metabolism in Lacticaseibacillus rhamnosus
Subsystem of Lactobacillus rhamnosus strain Lr053 (Tjmoutinho/Lactobacillus), a genome-scale metabolic model of Lacticaseibacillus rhamnosus. It holds 10 reactions and 32 genes.
The model file names no subsystems; reactions are grouped by the subsystem or pathway that their identifiers have in BiGG, VMH, KEGG or MetaCyc, so a group may be only a fragment of its pathway.

- 2 Cytochrome c3+ + D-Lactate <-> Pyruvate + 2 H+ + 2 Cytochrome c2+ in the cytosol. (R)-Lactate:ferricytochrome-c 2-oxidoreductase (EC 1.1.2.4), encoded by 47715__SBML_DOT`SBML_DOT__peg_._1826 or 47715__SBML_DOT`SBML_DOT__peg_._3651 or 47715__SBML_DOT`SBML_DOT__peg_._97.
- O2 + Phosphate + Pyruvate + H+ -> CO2 + H2O2 + Acetylphosphate in the cytosol. Pyruvate:oxygen 2-oxidoreductase (phosphorylating) (EC 1.2.3.3), encoded by 47715__SBML_DOT`SBML_DOT__peg_._2433 or 47715__SBML_DOT`SBML_DOT__peg_._2434 or 47715__SBML_DOT`SBML_DOT__peg_._2848 or 47715__SBML_DOT`SBML_DOT__peg_._2849 or 47715__SBML_DOT`SBML_DOT__peg_._3043.
- NAD + D-Lactate <-> NADH + Pyruvate + H+ in the cytosol. (R)-Lactate:NAD+ oxidoreductase (EC 1.1.1.28), encoded by (47715__SBML_DOT`SBML_DOT__peg_._1826 or 47715__SBML_DOT`SBML_DOT__peg_._3651 or 47715__SBML_DOT`SBML_DOT__peg_._97) or (47715__SBML_DOT`SBML_DOT__peg_._1826 or 47715__SBML_DOT`SBML_DOT__peg_._3651 or 47715__SBML_DOT`SBML_DOT__peg_._97).
- 2 Cytochrome c3+ + L-Lactate <-> Pyruvate + 2 H+ + 2 Cytochrome c2+ in the cytosol. (S)-Lactate:ferricytochrome-c 2-oxidoreductase (EC 1.1.2.3), encoded by 47715__SBML_DOT`SBML_DOT__peg_._1032 or 47715__SBML_DOT`SBML_DOT__peg_._1979 or 47715__SBML_DOT`SBML_DOT__peg_._315 or 47715__SBML_DOT`SBML_DOT__peg_._718.
- ATP + Phosphate + Pyruvate <-> PPi + AMP + Phosphoenolpyruvate + 2 H+ in the cytosol. ATP:pyruvate,phosphate phosphotransferase (EC 2.7.9.1), encoded by 47715__SBML_DOT`SBML_DOT__peg_._1866 or 47715__SBML_DOT`SBML_DOT__peg_._3042 or 47715__SBML_DOT`SBML_DOT__peg_._3467 or 47715__SBML_DOT`SBML_DOT__peg_._3573 or 47715__SBML_DOT`SBML_DOT__peg_._635.
- Acetyl-CoA + Formate <-> CoA + Pyruvate in the cytosol. Acetyl-CoA:formate C-acetyltransferase (EC 2.3.1.54), encoded by (47715__SBML_DOT`SBML_DOT__peg_._1715 or 47715__SBML_DOT`SBML_DOT__peg_._3059) or (47715__SBML_DOT`SBML_DOT__peg_._1713 or 47715__SBML_DOT`SBML_DOT__peg_._1714).
- Oxaloacetate + H+ -> CO2 + Pyruvate in the cytosol. oxaloacetate carboxy-lyase (pyruvate-forming) (EC 1.1.1.38, 1.1.1.40, 4.1.1.112), encoded by 47715__SBML_DOT`SBML_DOT__peg_._1893 or 47715__SBML_DOT`SBML_DOT__peg_._3449 or (47715__SBML_DOT`SBML_DOT__peg_._3237 or 47715__SBML_DOT`SBML_DOT__peg_._3448) or 47715__SBML_DOT`SBML_DOT__peg_._3582.
- NAD + L-Malate -> NADH + CO2 + Pyruvate in the cytosol. (S)-malate:NAD+ oxidoreductase (decarboxylating) (EC 1.1.1.38, 1.1.1.39), encoded by 47715__SBML_DOT`SBML_DOT__peg_._2361 or 47715__SBML_DOT`SBML_DOT__peg_._3158.
- NADP + L-Malate -> NADPH + CO2 + Pyruvate in the cytosol. (S)-Malate:NADP+ oxidoreductase(oxaloacetate-decarboxylating) (EC 1.1.1.40), encoded by 47715__SBML_DOT`SBML_DOT__peg_._2661 or 47715__SBML_DOT`SBML_DOT__peg_._464.
- L-Lactate <-> Formate + Acetaldehyde in the cytosol. (S)-lactate acetaldehyde-lyase (formate-forming) (EC 4.1.2.36), encoded by 47715__SBML_DOT`SBML_DOT__peg_._1144 or 47715__SBML_DOT`SBML_DOT__peg_._3557.

Genes: 47715__SBML_DOT`SBML_DOT__peg_._2433, 47715__SBML_DOT`SBML_DOT__peg_._2434, 47715__SBML_DOT`SBML_DOT__peg_._2848, 47715__SBML_DOT`SBML_DOT__peg_._2849, 47715__SBML_DOT`SBML_DOT__peg_._3043, 47715__SBML_DOT`SBML_DOT__peg_._1826, 47715__SBML_DOT`SBML_DOT__peg_._3651, 47715__SBML_DOT`SBML_DOT__peg_._97, 47715__SBML_DOT`SBML_DOT__peg_._1893, 47715__SBML_DOT`SBML_DOT__peg_._3449, 47715__SBML_DOT`SBML_DOT__peg_._3237, 47715__SBML_DOT`SBML_DOT__peg_._3448, 47715__SBML_DOT`SBML_DOT__peg_._3582, 47715__SBML_DOT`SBML_DOT__peg_._1032, 47715__SBML_DOT`SBML_DOT__peg_._1979, 47715__SBML_DOT`SBML_DOT__peg_._315, 47715__SBML_DOT`SBML_DOT__peg_._718, 47715__SBML_DOT`SBML_DOT__peg_._1866, 47715__SBML_DOT`SBML_DOT__peg_._3042, 47715__SBML_DOT`SBML_DOT__peg_._3467, 47715__SBML_DOT`SBML_DOT__peg_._3573, 47715__SBML_DOT`SBML_DOT__peg_._635, 47715__SBML_DOT`SBML_DOT__peg_._2361, 47715__SBML_DOT`SBML_DOT__peg_._3158, 47715__SBML_DOT`SBML_DOT__peg_._2661, 47715__SBML_DOT`SBML_DOT__peg_._464, 47715__SBML_DOT`SBML_DOT__peg_._1144, 47715__SBML_DOT`SBML_DOT__peg_._3557, 47715__SBML_DOT`SBML_DOT__peg_._1715, 47715__SBML_DOT`SBML_DOT__peg_._3059, 47715__SBML_DOT`SBML_DOT__peg_._1713, 47715__SBML_DOT`SBML_DOT__peg_._1714